Development C. militaris GSMM  (PanyawarinSoommat/Development-Cordyceps-militaris): Purine metabolism
Organism: an organism or community that the file does not name
72 reactions and 67 genes.

1. allantoin amidohydrolase (r0334)
   allantoin + h2o => allantoate  (peroxisome)
   Genes: CCM_00497 or CCM_00497
   Note: Purine metabolism

2. ATP:D-ribose-5-phosphate diphosphotransferase (r0336)
   amp + 5-phospho-alpha-d-ribose 1-diphosphate <=> atp + d-ribose 5-phosphate  (cytosol)
   Genes: CCM_00434 or CCM_02500 or CCM_04665
   Note: Purine metabolism

3. ATP diphosphate-lyase (cyclizing; 3',5'-cyclic-AMP-forming) (r0337)
   atp => diphosphate + 3',5'-cyclic amp  (cytosol)
   Genes: CCM_06928
   Note: Purine metabolism

4. adenosine 3',5'-phosphate 5'-nucleotidohydrolase (r0353)
   h2o + 3',5'-cyclic amp => amp  (cytosol)
   Genes: CCM_02664 or CCM_02777
   Note: Purine metabolism

5. GTP diphosphate-lyase (cyclizing; 3',5'-cyclic-GMP-forming) (r0339)
   gtp => 3',5'-cyclic gmp + diphosphate  (cytosol)
   Genes: CCM_06928
   Note: Purine metabolism

6. guanosine 3',5'-cyclic phosphate 5'-nucleotidohydrolase (r0355)
   3',5'-cyclic gmp + h2o => gmp  (cytosol)
   Genes: CCM_02664 or CCM_02777
   Note: Purine metabolism

7. guanosine 5'-monophosphate phosphohydrolase (r0388)
   gmp + h2o => guanosine + phosphate  (cytosol)
   Genes: CCM_00622 or CCM_04644 or CCM_02831 or CCM_04317
   Note: Purine metabolism

8. ATP:guanosine 5'-phosphotransferase (r0382)
   atp + guanosine => adp + gmp  (cytosol)
   Genes: CCM_02716
   Note: Purine metabolism

9. ATP:GMP phosphotransferase (r0401)
   adp + gdp <=> atp + gmp  (cytosol)
   Genes: CCM_01767 or CCM_00231 or CCM_03107
   Note: Purine metabolism

10. guanylate kinase (r0403)
   dadp + gdp <=> datp + gmp  (cytosol)
   Genes: CCM_01767 or CCM_00231 or CCM_03107
   Note: Purine metabolism

11. ATP diphosphate-lyase (cyclizing; 3',5'-cyclic-AMP-forming) (r0338)
   datp => diphosphate + 3',5'-cyclic damp  (cytosol)
   Genes: CCM_06928
   Note: Purine metabolism

12. 35-cyclic nucleotide phosphodiesterase (r0354)
   h2o + 3',5'-cyclic damp => damp  (cytosol)
   Genes: CCM_02664 or CCM_02777
   Note: Purine metabolism

13. ATP:dAMP phosphotransferase (r0379)
   adp + dadp <=> atp + damp  (cytosol)
   Genes: CCM_07479
   Note: Purine metabolism

14. 2'-deoxyadenosine 5'-monophosphate phosphohydrolase (r0385)
   damp + h2o => deoxyadenosine + phosphate  (cytosol)
   Genes: CCM_00622 or CCM_04644 or CCM_02831 or CCM_04317
   Note: Purine metabolism

15. Deoxyadenosine aminohydrolase (R02556_c)
   deoxyadenosine + h2o => deoxyinosine + nh3  (cytosol)
   Genes: CCM_09449
   Note: Purine metabolism

16. ATP:dADP phosphotransferase (r0398)
   adp + datp <=> atp + dadp  (cytosol)
   Genes: CCM_07126
   Note: Purine metabolism

17. 5'-phosphoribosylformylglycinamide:L-glutamine amido-ligase (ADP-forming) (r0344)
   atp + l-glutamine + h2o + n(2)-formyl-n(1)-(5-phospho-d-ribosyl)glycinamide => adp + l-glutamate + phosphate + 2-formamido-n(1)-(5-phospho-d-ribosyl)acetamidine  (cytosol)
   Genes: CCM_08622
   Note: Purine metabolism

18. 2-(formamido)-N1-(5-phosphoribosyl)acetamidine cyclo-ligase (ADP-forming) (r0343)
   atp + 2-formamido-n(1)-(5-phospho-d-ribosyl)acetamidine => adp + 5-amino-1-(5-phospho-d-ribosyl)imidazole + phosphate  (cytosol)
   Genes: CCM_05854 or CCM_07381
   Note: Purine metabolism

19. 1-(5-phospho-D-ribosyl)-5-amino-4-imidazolecarboxylate carboxy-lyase (r0340)
   1-(5-phospho-d-ribosyl)-5-amino-4-imidazolecarboxylate <=> 5-amino-1-(5-phospho-d-ribosyl)imidazole + co2  (cytosol)
   Genes: CCM_06867
   Note: Purine metabolism

20. 5-phosphoribosylamine:diphosphate phospho-alpha-D-ribosyltransferase (glutamate-amidating) (r0346)
   l-glutamine + h2o + 5-phospho-alpha-d-ribose 1-diphosphate => l-glutamate + diphosphate + 5-phospho-d-ribosylamine  (cytosol)
   Genes: CCM_08738
   Note: Purine metabolism

21. 5-phospho-D-ribosylamine:glycine ligase (ADP-forming) (r0345)
   atp + glycine + 5-phospho-d-ribosylamine <=> adp + phosphate + n(1)-(5-phospho-d-ribosyl)glycinamide  (cytosol)
   Genes: CCM_05854 or CCM_07381
   Note: Purine metabolism

22. AMP aminohydrolase (r0352)
   amp + h2o => imp + nh3  (cytosol)
   Genes: CCM_09680
   Note: Purine metabolism

23. IMP 1,2-hydrolase (decyclizing) (r0348)
   5-formamido-1-(5-phospho-d-ribosyl)imidazole-4-carboxamide <=> h2o + imp  (cytosol)
   Genes: CCM_05543
   Note: Purine metabolism

24. IMP:L-aspartate ligase (GDP-forming) (r0349)
   l-aspartate + gtp + imp => n6-(1,2-dicarboxyethyl)-amp + gdp + phosphate  (cytosol)
   Genes: CCM_06768 or CCM_07353
   Note: Purine metabolism

25. N6-(1,2-dicarboxyethyl)AMP AMP-lyase (fumarate-forming) (r0350)
   amp + fumarate <=> n6-(1,2-dicarboxyethyl)-amp  (cytosol)
   Genes: CCM_05789
   Note: Purine metabolism

26. IMP:NAD+ oxidoreductase (r0361)
   h2o + imp + nad(+) => nadh + xanthosine 5'-phosphate  (cytosol)
   Genes: CCM_05418
   Note: Purine metabolism

27. xanthosine-5'-phosphate:L-glutamine amido-ligase (AMP-forming) (r0351)
   atp + l-glutamine + h2o + xanthosine 5'-phosphate => amp + l-glutamate + gmp + diphosphate  (cytosol)
   Genes: CCM_02731 or CCM_08802
   Note: Purine metabolism

28. xanthosine 5'-phosphate phosphohydrolase (r0390)
   h2o + xanthosine 5'-phosphate => phosphate + xanthosine  (cytosol)
   Genes: CCM_00622 or CCM_04644 or CCM_02831 or CCM_04317
   Note: Purine metabolism

29. Inosine 5'-monophosphate phosphohydrolase (r0389)
   h2o + imp => inosine + phosphate  (cytosol)
   Genes: CCM_00622 or CCM_04644 or CCM_06504 or CCM_02831 or CCM_04317
   Note: Purine metabolism

30. ATP:inosine 5'-phosphotransferase (r0381)
   atp + inosine => adp + imp  (cytosol)
   Genes: CCM_02716
   Note: Purine metabolism

31. ADP-ribose ribophosphohydrolase (r0356)
   h2o + 5-deoxy-d-ribofuranos-5-yl-adp => amp + d-ribose 5-phosphate  (cytosol)
   Genes: CCM_06624
   Note: Purine metabolism

32. guanine aminohydrolase (r0357)
   guanine + h2o => nh3 + xanthine  (cytosol)
   Genes: CCM_01454 or CCM_02996
   Note: Purine metabolism

33. XMP:pyrophosphate phosphoribosyltransferase (r0372)
   5-phospho-alpha-d-ribose 1-diphosphate + xanthine => diphosphate + xanthosine 5'-phosphate  (cytosol)
   Genes: CCM_05303
   Note: Purine metabolism

34. xanthine:NAD+ oxidoreductase (r0358)
   nad(+) + xanthine => nadh + urate  (peroxisome)
   Genes: CCM_08980
   Note: Purine metabolism

35. urate:oxygen oxidoreductase (r0360)
   urate + o2 => 5-hydroxyisourate + h2o2  (peroxisome)
   Genes: CCM_09432
   Note: Purine metabolism

36. xanthine:oxygen oxidoreductase (r0359)
   xanthine + o2 => h2o2 + urate  (peroxisome)
   Genes: CCM_08980
   Note: Purine metabolism

37. AMP:diphosphate phospho-D-ribosyltransferase (r0362)
   adenine + 5-phospho-alpha-d-ribose 1-diphosphate => amp + diphosphate  (cytosol)
   Genes: CCM_00088 or CCM_02051
   Note: Purine metabolism

38. ATP:AMP phosphotransferase (r0374)
   2 adp <=> amp + atp  (cytosol)
   Genes: CCM_07479
   Note: Purine metabolism

39. adenylate kinase (r0375)
   adp + gdp <=> amp + gtp  (cytosol)
   Genes: CCM_07479
   Note: Purine metabolism

40. adenylate kinase (r0377)
   2 adp <=> amp + atp  (mitochondria)
   Genes: CCM_04983
   Note: Purine metabolism

41. adenylate kinase (r0378)
   adp + gdp <=> amp + gtp  (mitochondria)
   Genes: CCM_04983
   Note: Purine metabolism

42. IMP:diphosphate phospho-D-ribosyltransferase (r0383)
   hypoxanthine + 5-phospho-alpha-d-ribose 1-diphosphate => imp + diphosphate  (cytosol)
   Genes: CCM_05303
   Note: Purine metabolism

43. GMP:diphosphate 5-phospho-alpha-D-ribosyltransferase (r0384)
   guanine + 5-phospho-alpha-d-ribose 1-diphosphate => gmp + diphosphate  (cytosol)
   Genes: CCM_05303
   Note: Purine metabolism

44. adenosine 5'-monophosphate phosphohydrolase (r0387)
   amp + h2o => adenosine + phosphate  (cytosol)
   Genes: CCM_00622 or CCM_04644 or CCM_02831 or CCM_04317
   Note: Purine metabolism

45. ATP:adenosine 5'-phosphotransferase (r0373)
   adenosine + atp => adp + amp  (cytosol)
   Genes: CCM_02716
   Note: Purine metabolism

46. adenosine:phosphate alpha-D-ribosyltransferase (r0368)
   adenine + d-ribose 1-phosphate <=> adenosine + phosphate  (cytosol)
   Genes: CCM_04505
   Note: Purine metabolism

47. Adenosine aminohydrolase (R01560_c)
   adenosine + h2o => inosine + nh3  (cytosol)
   Genes: CCM_09449 or CCM_02911 or CCM_07169
   Note: Purine metabolism

48. 2'-deoxyadenosine 5'-diphosphate:oxidized-thioredoxin 2'-oxidoreductase (r0391)
   adp + thioredoxin dithiol => dadp + h2o + thioredoxin disulfide  (cytosol)
   Genes: CCM_01863
   Note: Purine metabolism

49. 2'-deoxyguanosine 5'-diphosphate:oxidized-thioredoxin 2'-oxidoreductase (r0392)
   gdp + thioredoxin dithiol => dgdp + h2o + thioredoxin disulfide  (cytosol)
   Genes: CCM_01863
   Note: Purine metabolism

50. ATP:dGDP phosphotransferase (r0397)
   adp + dgtp <=> atp + dgdp  (cytosol)
   Genes: CCM_07126
   Note: Purine metabolism

51. ATP:dGMP phosphotransferase (r0402)
   adp + dgdp <=> atp + dgmp  (cytosol)
   Genes: CCM_01767 or CCM_00231 or CCM_03107
   Note: Purine metabolism

52. 2'-deoxyguanosine 5'-monophosphate phosphohydrolase (r0386)
   dgmp + h2o => deoxyguanosine + phosphate  (cytosol)
   Genes: CCM_00622 or CCM_04644 or CCM_02831 or CCM_04317
   Note: Purine metabolism

53. 2'-deoxycytidine diphosphate:oxidized-thioredoxin 2'-oxidoreductase (r0393)
   cdp + thioredoxin dithiol => dcdp + h2o + thioredoxin disulfide  (cytosol)
   Genes: CCM_01863
   Note: Purine metabolism

54. 2'-deoxyuridine 5'-diphosphate:oxidized-thioredoxin 2'-oxidoreductase (r0394)
   udp + thioredoxin dithiol => dudp + h2o + thioredoxin disulfide  (cytosol)
   Genes: CCM_01863
   Note: Purine metabolism

55. GDP phosphohydrolase (r0395)
   gdp + h2o => gmp + phosphate  (cytosol)
   Genes: CCM_00441 or CCM_07752
   Note: Purine metabolism

56. ATP:GDP phosphotransferase (r0399)
   adp + gtp <=> atp + gdp  (cytosol)
   Genes: CCM_07126
   Note: Purine metabolism

57. ATP phosphohydrolase (R00086_c)
   atp + h2o => adp + phosphate  (cytosol)
   Genes: CCM_00302 or CCM_02511 or CCM_04641 or CCM_05534 or CCM_08700
   Note: Purine metabolism

58. ADP:ATP adenylyltransferase (R00126_c)
   adp + atp => phosphate + p1,p4-bis(5'-adenosyl)tetraphosphate  (cytosol)
   Genes: CCM_02703 or CCM_02754
   Note: Purine metabolism

59. ATP:AMP phosphotransferase (R00127_c)
   amp + atp => 2 adp  (cytosol)
   Genes: CCM_04983 or CCM_07479 or CCM_03940
   Note: Purine metabolism

60. Allantoate amidinohydrolase (R02422_c)
   allantoate + h2o => urea + ureidoglycolate  (cytosol)
   Genes: CCM_09208
   Note: Purine metabolism

61. guanosine 3'-diphosphate 5'-triphosphate 5'-phosphohydrolase (R03409_c)
   guanosine 3'-diphosphate 5'-triphosphate + h2o => phosphate + guanosine 3',5'-bis(diphosphate)  (cytosol)
   Genes: CCM_08801
   Note: Purine metabolism

62. GTP:mRNA guanylyltransferase (R03828_c)
   gtp + (5')pppur-mrna => diphosphate + g(5')ppppur-mrna  (cytosol)
   Genes: CCM_02636
   Note: Purine metabolism

63. 5-hydroxyisourate amidohydrolase (R06601_c)
   5-hydroxyisourate + h2o => 5-hydroxy-2-oxo-4-ureido-2,5-dihydro-1h-imidazole-5-carboxylate  (cytosol)
   Genes: CCM_08140
   Note: Purine metabolism

64. pseudouridine-5'-phosphate phosphohydrolase (R11180_c)
   h2o + pseudouridine 5'-phosphate => phosphate + pseudouridine  (cytosol)
   Genes: CCM_05654 or CCM_08710
   Note: Purine metabolism

65. (deoxyribonucleotide)n:5'-phospho-(deoxyribonucleotide)m ligase (AMP-forming) (R00381_c)
   atp + c00039(n) + c02128(m) => amp + diphosphate + c00039(n+m)  (cytosol)
   Genes: CCM_01054 or CCM_01290 or CCM_02533 or CCM_03220
   Note: Purine metabolism

66. (deoxyribonucleotide)n:5'-phospho-(deoxyribonucleotide)m ligase (AMP-forming, NMN-forming) (R00382_c)
   nad(+) + c00039(n) + c02128(m) => amp + nicotinamide d-ribonucleotide + c00039(n+m)  (cytosol)
   Genes: CCM_01054 or CCM_01290
   Note: Purine metabolism

67. 1-(5-phosphoribosyl)-5-amino-4-carboxyimidazole:L-aspartate ligase (ADP-forming) (r0341)
   adp + phosphate + (2s)-2-[5-amino-1-(5-phospho-beta-d-ribosyl)imidazole-4-carboxamido]succinic acid <=> l-aspartate + atp + 1-(5-phospho-d-ribosyl)-5-amino-4-imidazolecarboxylate  (cytosol)
   Genes: CCM_02686
   Note: Purine metabolism

68. 1-(5-Phosphoribosyl)-5-amino-4-carboxyimidazole:L-aspartate ligase (ADP-forming) (R04591_c)
   l-aspartate + atp + 1-(5-phospho-d-ribosyl)-5-amino-4-imidazolecarboxylate => adp + phosphate + (2s)-2-[5-amino-1-(5-phospho-beta-d-ribosyl)imidazole-4-carboxamido]succinic acid  (cytosol)
   Genes: CCM_02686 or CCM_09138
   Note: Purine metabolism

69. 1-(5'-phosphoribosyl)-5-amino-4-(N-succinocarboxamide)-imidazole AMP-lyase (r0342)
   (2s)-2-[5-amino-1-(5-phospho-beta-d-ribosyl)imidazole-4-carboxamido]succinic acid <=> 5-amino-1-(5-phospho-d-ribosyl)imidazole-4-carboxamide + fumarate  (cytosol)
   Genes: CCM_05789
   Note: Purine metabolism

70. 10-formyltetrahydrofolate:5'-phosphoribosyl-5-amino-4-imidazolecarboxamide formyltransferase (r0347)
   10-formyltetrahydrofolate + 5-amino-1-(5-phospho-d-ribosyl)imidazole-4-carboxamide <=> 5-formamido-1-(5-phospho-d-ribosyl)imidazole-4-carboxamide + tetrahydrofolate  (cytosol)
   Genes: CCM_05543
   Note: Purine metabolism

71. adenylate kinase (r0376)
   adp + idp <=> amp + itp  (cytosol)
   Genes: CCM_07479
   Note: Purine metabolism

72. ATP:IDP phosphotransferase (r0400)
   adp + itp <=> atp + idp  (cytosol)
   Genes: CCM_07126
   Note: Purine metabolism